Organism: Homo sapiens
Category: Metabolic

Summary:
A triglyceride (TG, triacylglycerol, TAG, or triacylglyceride) is an ester derived from glycerol and three fatty acids. Triglycerides are the main constituents of body fat in humans and other animals, as well as vegetable fat. They are also present in the blood to enable the bidirectional transference of adipose fat and blood glucose from the liver, and are a major component of human skin oils. (Wikipedia) De novo biosynthesis of triglycerides is also known as the phosphatidic acid pathway, and it is mainly associated with the liver and adipose tissue. All membrane-localized enzymes are coloured dark green in the image. First, dihydroxyacetone phosphate (or glycerone phosphate) from glycolysis is used by the cytosolic enzyme glycerol-3-phosphate dehydrogenase [NAD(+)] to synthesize sn-glycerol 3-phosphate. Second, the mitochondrial outer membrane enzyme glycerol-3-phosphate acyltransferase esterifies an acyl-group to the sn-1 position of sn-glycerol 3-phosphate to form 1-acyl-sn-glycerol 3-phosphate (lysophosphatidic acid or LPA). The next three steps are localized to the endoplasmic reticulum membrane. The enzyme 1-acyl-sn-glycerol-3-phosphate acyltransferase converts LPA into phosphatidic acid (1,2-diacyl-sn-glycerol 3-phosphate) by esterifying an acyl-group to the sn-2 position of the glycerol backbone. Next, magnesium-dependent phosphatidate phosphatase catalyzes the conversion of phosphatidic acid into diacylglycerol. Last, the enzyme diacylglycerol O-acyltransferase synthesizes triacylglycerol from diacylglycerol and a fatty acyl-CoA.

Proteins:
Glycerol-3-phosphate acyltransferase 1, mitochondrial (GPAM, Q9HCL2); Glycerol-3-phosphate dehydrogenase [NAD(+)], cytoplasmic (GPD1, P21695); 1-acyl-sn-glycerol-3-phosphate acyltransferase alpha (AGPAT1, Q99943); Diacylglycerol O-acyltransferase 1 (DGAT1, O75907); Phosphatidate phosphatase LPIN1 (LPIN1, Q14693)

Metabolites:
Coenzyme A; DG(18:2(9Z,12Z)/22:2(13Z,16Z)/0:0); Dihydroxyacetone phosphate; Docosadienoyl-CoA; Docosahexaenoyl-CoA; Glycerol 3-phosphate; Hydrogen Ion; LPA(18:2(9Z,12Z)/0:0); Linoleoyl-CoA; NAD; NADH; PA(18:2(9Z,12Z)/22:2(13Z,16Z)); Phosphate; TG(18:2(9Z,12Z)/22:2(13Z,16Z)/22:6(4Z,7Z,10Z,13Z,16Z,19Z)); Water

Reactions and transport:
1. NADH + Dihydroxyacetone phosphate + Hydrogen Ion => NAD + Glycerol 3-phosphate; enzyme: Glycerol-3-phosphate dehydrogenase [NAD(+)], cytoplasmic (GPD1)
2. Linoleoyl-CoA + Glycerol 3-phosphate => Coenzyme A + LPA(18:2(9Z,12Z)/0:0); enzyme: Glycerol-3-phosphate acyltransferase 1, mitochondrial (GPAM)
3. LPA(18:2(9Z,12Z)/0:0) + Docosadienoyl-CoA => Coenzyme A + PA(18:2(9Z,12Z)/22:2(13Z,16Z)); enzyme: 1-acyl-sn-glycerol-3-phosphate acyltransferase alpha (AGPAT1)
4. PA(18:2(9Z,12Z)/22:2(13Z,16Z)) + Water => DG(18:2(9Z,12Z)/22:2(13Z,16Z)/0:0) + Phosphate; enzyme: Phosphatidate phosphatase LPIN1 (LPIN1)
5. DG(18:2(9Z,12Z)/22:2(13Z,16Z)/0:0) + Docosahexaenoyl-CoA => Coenzyme A + TG(18:2(9Z,12Z)/22:2(13Z,16Z)/22:6(4Z,7Z,10Z,13Z,16Z,19Z)); enzyme: Diacylglycerol O-acyltransferase 1 (DGAT1)

Linked pathways:
Glycolysis via Dihydroxyacetone phosphate

References:
PMID 18238778, PMID 21873652, PMID 16214399, PMID 8944226, PMID 24549054, PMID 7772607, PMID 14702039, PMID 17974005

Pathway: De Novo Triacylglycerol Biosynthesis TG(18:2(9Z,12Z)/22:2(13Z,16Z)/22:6(4Z,7Z,10Z,13Z,16Z,19Z)) (SMP0024327, PW025202)